Unassigned in Klebsiella pneumoniae strain KP12782
Subsystem of iYL1228 strain model KP12782, a genome-scale metabolic model of Klebsiella pneumoniae strain KP12782. It holds 17 reactions and 25 genes.

1. Trans-aconitate methyltransferase (ACONMT), EC 2.1.1.144
   Trans-Aconitate + S-Adenosyl-L-methionine => E-3-carboxy-2-pentenedioate 6-methyl ester + S-Adenosyl-L-homocysteine  (cytosol)
   Genes: KPN_01646

2. Apolipoprotein N-acyltransferase (phosphatidylethanolamine, periplasm) (ALPATE160pp)
   Applipoprotein + Phosphatidylethanolamine (dihexadecanoyl, n-C16:0) => 2-Acyl-sn-glycero-3-phosphoethanolamine (n-C16:0) + Lipoprotein  (periplasm)
   Genes: lpp [KPN_02134] and lnt [KPN_00682]

3. Apolipoprotein N-acyltransferase (phosphatidylglycerol, periplasm) (ALPATG160pp)
   Applipoprotein + Phosphatidylglycerol (dihexadecanoyl, n-C16:0) => 2-Acyl-sn-glycero-3-phosphoglycerol (n-C16:0) + Lipoprotein  (periplasm)
   Genes: lpp [KPN_02134] and lnt [KPN_00682]

4. Betaine-aldehyde dehydrogenase (BETALDHx), EC 1.2.1.8
   Betaine aldehyde + H2O + NAD+ => Glycine betaine + 2 H+ + NADH  (cytosol)
   Genes: KPN_00585

5. Betaine-aldehyde dehydrogenase (BETALDHy), EC 1.2.1.8
   Betaine aldehyde + H2O + NADP+ => Glycine betaine + 2 H+ + NADPH  (cytosol)
   Genes: KPN_00585

6. Catalase (CAT), EC 1.11.1.21, 1.11.1.6
   2 Hydrogen peroxide => 2 H2O + O2  (cytosol)
   Genes: katE [KPN_01236] or KPN_01819

7. Cyanide sulfurtransferase (CYANST), EC 2.8.1.1
   Hydrogen cyanide + Thiosulfate => H+ + Sulfite + Thiocyanate  (cytosol)
   Genes: glpE [KPN_03791]

8. DsbD reductase (DSBDR)
   Fused thiol:disulfide interchange protein (oxidized) + Reduced thioredoxin => Fused thiol:disulfide interchange protein (reduced) + Oxidized thioredoxin  (cytosol)
   Genes: (dsbD [KPN_04526] and trxA [KPN_04282]) or (dsbD [KPN_04526] and trxC [KPN_02905])

9. DsbG:glutathione thiotransferase (DSBGGT)
   Periplasmic disulfide isomerase/thiol-disulphide oxidase (oxidized) + 2 Reduced glutathione => Periplasmic disulfide isomerase/thiol-disulphide oxidase (reduced) + Oxidized glutathione  (periplasm)
   Genes: dsbG [KPN_00649]

10. Flavodoxin reductase (NADPH) (FLDR), EC 1.19.1.1, 1.19.1.
   Flavodoxin (oxidized) - obsolete + H+ + NADPH => Flavodoxin (reduced) - obsolete + NADP+  (cytosol)
   Genes: (fpr [KPN_04002] and fldB [KPN_03323]) or (fpr [KPN_04002] and fldA [KPN_00707])

11. Glutaredoxin reductase (GRXR), EC 1.8.4.2
   Glutaredoxin (oxidized) + 2 Reduced glutathione => Glutaredoxin (reduced) + Oxidized glutathione  (cytosol)
   Genes: ydhD [KPN_01992] or grxC [KPN_03954] or grxA [KPN_00880]

12. HCO3 equilibration reaction (HCO3E), EC 4.2.1.1
   CO2 + H2O <=> H+ + Bicarbonate  (cytosol)
   Genes: KPN_02014 or yadF [KPN_00134]

13. Phosphonate hydrogenase (periplasm) (PPTHpp)
   H2O + Phosphonate => Hydrogen + Phosphate  (periplasm)
   Genes: phoA [KPN_00327]

14. Selenophosphate synthase (SELNPS), EC 2.7.9.3
   ATP C10H12N5O13P3 + H2O + Selenide => AMP C10H12N5O7P + Phosphate + Selenophosphate  (cytosol)
   Genes: selD [KPN_01207]

15. Superoxide dismutase (SPODM), EC 1.15.1.1
   2 H+ + 2 Superoxide anion => Hydrogen peroxide + O2  (cytosol)
   Genes: sodA [KPN_04217] or sodB [KPN_01994]

16. Superoxide dismutase (SPODMpp), EC 1.15.1.1
   2 H+ + 2 Superoxide anion => Hydrogen peroxide + O2  (periplasm)
   Genes: sodC [KPN_01985]

17. Hydrogen peroxide reductase (thioredoxin) (THIORDXi), EC 1.11.1.15, 1.11.1.16
   Hydrogen peroxide + Reduced thioredoxin => 2 H2O + Oxidized thioredoxin  (cytosol)
   Genes: (bcp [KPN_02814] and trxC [KPN_02905]) or (bcp [KPN_02814] and trxA [KPN_04282])

Genes: KPN_01646, lpp, lnt, KPN_00585, katE, KPN_01819, glpE, dsbD, trxA, trxC, dsbG, fpr, fldB, fldA, ydhD, grxC, grxA, KPN_02014, yadF, phoA, selD, sodA, sodB, sodC, bcp